One subsystem of Lactobacillus kefiranofaciens subsp. kefirgranum DSM 10550 = JCM 8572 (Tjmoutinho/Lactobacillus), a genome-scale metabolic model of Lactobacillus kefiranofaciens subsp. kefirgranum DSM 10550 = JCM 8572: 3 reactions and 5 genes.
The model file names no subsystems; reactions are grouped by the subsystem or pathway that their identifiers have in BiGG, VMH, KEGG or MetaCyc, so a group may be only a fragment of its pathway.

1. (R)-Glycerate:NAD+ oxidoreductase, EC 1.1.1.60
   NAD + Glycerate <=> NADH + H+ + Tartronate semialdehyde  (cytosol)
   Genes: (1423828_._3_._peg_._1970 or 1423828_._3_._peg_._1971 or 1423828_._3_._peg_._1972) or (1423828_._3_._peg_._1970 or 1423828_._3_._peg_._1971 or 1423828_._3_._peg_._1972)

2. (R)-Glycerate:NADP+ oxidoreductase, EC 1.1.1.60
   NADP + Glycerate <=> NADPH + H+ + Tartronate semialdehyde  (cytosol)
   Genes: (1423828_._3_._peg_._1970 or 1423828_._3_._peg_._1971 or 1423828_._3_._peg_._1972) or (1423828_._3_._peg_._1970 or 1423828_._3_._peg_._1971 or 1423828_._3_._peg_._1972)

3. hydroxypyruvate carboxy-lyase (glycolaldehyde-forming), EC 4.1.1.40
   H+ + Hydroxypyruvate <=> CO2 + Glycolaldehyde  (cytosol)
   Genes: 1423828_._3_._peg_._1951 or 1423828_._3_._peg_._1952

Genes: 1423828_._3_._peg_._1970, 1423828_._3_._peg_._1971, 1423828_._3_._peg_._1972, 1423828_._3_._peg_._1951, 1423828_._3_._peg_._1952

Subsystem: Glyoxylate and dicarboxylate metabolism